Thiamine metabolism in Clostridium sp. SN20
Subsystem of 1776383.0 (lanl/friendlyNets), a genome-scale metabolic model of Clostridium sp. SN20. It holds 8 reactions and 8 genes.
The model file names no subsystems; reactions are grouped by the subsystem or pathway that their identifiers have in BiGG, VMH, KEGG or MetaCyc, so a group may be only a fragment of its pathway.

1. ATP:4-amino-5-hydroxymethyl-2-methylpyrimidine 5-phosphotransferase (rxn02484_c0), EC 2.7.1.49
   Toxopyrimidine + ATP → 4-Amino-5-phosphomethyl-2-methylpyrimidine + ADP + H+  (cytosol)
   Genes: WP_268062455.1

2. ATP:4-amino-2-methyl-5-phosphomethylpyrimidine phosphotransferase (rxn03108_c0), EC 2.7.4.7
   ATP + H+ + 4-Amino-5-phosphomethyl-2-methylpyrimidine → ADP + 4-Amino-2-methyl-5-diphosphomethylpyrimidine  (cytosol)
   Genes: WP_268062455.1

3. 2-methyl-4-amino-5-hydroxymethylpyrimidine-diphosphate:4-methyl-5-(2-phosphoethyl)-thiazole 2-methyl-4-aminopyridine-5-methenyltransferase (rxn02305_c0), EC 2.5.1.3
   4-Methyl-5--2-phosphoethyl-thiazole + 4-Amino-2-methyl-5-diphosphomethylpyrimidine → Thiamine phosphate + PPi  (cytosol)
   Genes: WP_268062453.1 or WP_268061406.1

4. thiamine-phosphate diphosphorylase (rxn23042_c0), EC 2.5.1.3
   2-(2-Carboxy-4-methylthiazol-5-yl)ethyl phosphate + 2 H+ + 4-Amino-2-methyl-5-diphosphomethylpyrimidine → CO2 + PPi + Thiamine phosphate  (cytosol)
   Genes: WP_268062453.1 or WP_268061406.1

5. thiC (gene name) (rxn20643_c0), EC 4.1.99.17
   S-Adenosyl-L-methionine + AIR ⇌ CO + Formate + L-Methionine + H+ + 4-Amino-5-phosphomethyl-2-methylpyrimidine + 5'-Deoxyadenosine  (cytosol)
   Genes: WP_268062452.1

6. ATP:thiamine diphosphotransferase (rxn00440_c0), EC 2.7.6.2
   ATP + Thiamin → TPP + AMP + H+  (cytosol)
   Genes: WP_268061905.1

7. 1-Deoxy-D-xylulose-5-phosphate pyruvate-lyase (carboxylating) (rxn03909_c0), EC 2.2.1.7
   Pyruvate + H+ + Glyceraldehyde3-phosphate → CO2 + 1-deoxy-D-xylulose5-phosphate  (cytosol)
   Genes: WP_268062405.1

8. ATP:4-methyl-5-(2-hydroxyethyl)-thiazole 2-phosphotransferase (rxn03075_c0), EC 2.7.1.50
   4-Methyl-5--2-hydroxyethyl-thiazole + ATP → ADP + H+ + 4-Methyl-5--2-phosphoethyl-thiazole  (cytosol)
   Genes: WP_268060038.1 or WP_268062454.1

Genes: WP_268062453.1, WP_268061406.1, WP_268062455.1, WP_268061905.1, WP_268062405.1, WP_268060038.1, WP_268062454.1, WP_268062452.1